Pyruvate metabolism in Salmonella enterica subsp enterica serovar Newport str JS09102
Subsystem of AGORA2 Salmonella enterica subsp enterica serovar Newport str JS09102, a genome-scale metabolic model of Salmonella enterica subsp enterica serovar Newport str JS09102, version 2.01. It holds 33 reactions and 64 genes.

1. S-(2-Hydroxyacyl)glutathione hydrolase
   H2O + S-(2-Hydroxyacyl)glutathione <-> 2-Hydroxy carboxylate + Reduced glutathione  (cytosol)
   Genes: WP_000286124.1

2. Lactoylglutathione Lyase, EC 4.4.1.5
   Reduced glutathione + methylglyoxal -> (R)-S-lactoylglutathionate(1-)  (cytosol)
   Genes: G209_RS29310 or WP_001237787.1

3. Hydroxyacylglutathione Hydrolase, EC 3.1.2.6
   H2O + (R)-S-lactoylglutathionate(1-) -> Reduced glutathione + H+ + D-lactate  (cytosol)
   Genes: (G209_RS43235 or WP_001052775.1) or WP_000286124.1

4. D-Lactate dehydrogenase irreversible, EC 1.1.2.4, 1.1.2.5
   2 Ferricytochrome c + D-lactate -> 2 Ferrocytochrome C + 2 H+ + Pyruvate  (cytosol)
   Genes: G209_RS30320 or G209_RS44830 or WP_000095232.1

5. acetylenedicarboxylate carboxy-lyase (pyruvate-forming)
   Acetylenedicarboxylate + H2O + H+ <-> CO2 + Pyruvate  (cytosol)
   Genes: WP_001749121.1

6. D-Lactate Dehydrogenase, EC 1.1.1.28
   D-lactate + NAD+ <-> H+ + NADH + Pyruvate  (cytosol)
   Genes: (G209_RS30320 or WP_000095232.1 or G209_RS44830) or (G209_RS30320 or WP_000095232.1 or G209_RS44830)

7. pyruvate formate lyase, EC 2.3.1.54
   CoA + Pyruvate -> Acetyl-CoA + Formate  (cytosol)
   Genes: (G209_RS33760 or G209_RS26855 or G209_RS47760 or G209_RS27305) or (G209_RS47765 or G209_RS26860 or G209_RS27295)

8. acetaldehyde dehydrogenase (acetylating), EC 1.2.1.10
   Acetaldehyde + CoA + NAD+ <-> Acetyl-CoA + H+ + NADH  (cytosol)
   Genes: G209_RS40925 or G209_RS30830

9. Acetyl-CoA:carbon-dioxide ligase (ADP-forming), EC 6.4.1.2
   Acetyl-CoA + Carboxybiotin-carboxyl-carrier protein -> Holocarboxylase (biotin covalent bound to Lys residue of apoC) + Malonyl-CoA  (cytosol)
   Genes: G209_RS42645 and G209_RS40665

10. Pyruvate-flavodoxin oxidoreductase (EC 1.2.7.-), EC 1.2.7.1
   Acetyl-CoA + CO2 + Reduced ferredoxin <-> CoA + Oxidized ferredoxin + H+ + Pyruvate  (cytosol)
   Genes: G209_RS30335

11. pyruvate oxidase, EC 1.2.2.2
   H2O + Pyruvate + Ubiquinone-8 -> Acetate + CO2 + Ubiquinol-8  (cytosol)
   Genes: G209_RS27130

12. acetate kinase, EC 2.7.2.1
   Acetate + ATP <-> Acetyl phosphate + ADP  (cytosol)
   Genes: (G209_RS42795 or WP_000120657.1 or WP_000095689.1 or G209_RS33755) or (WP_001001853.1 or G209_RS33755)

13. acylphosphatase (2), EC 3.6.1.7
   Acetyl phosphate + H2O -> Acetate + H+ + phosphate  (cytosol)
   Genes: G209_RS27595

14. Pyrophosphate:acetate phosphotransferase
   Acetate + Diphosphate -> Acetyl phosphate + phosphate  (cytosol)
   Genes: WP_000428751.1 or G209_RS42340 or G209_RS37085 or WP_001749008.1

15. phosphotransacetylase, EC 2.3.1.8
   Acetyl-CoA + phosphate <-> Acetyl phosphate + CoA  (cytosol)
   Genes: WP_000086692.1 or WP_001748957.1 or G209_RS42790

16. pyruvate decarboxylase, EC 4.1.1.1
   H+ + Pyruvate -> Acetaldehyde + CO2  (cytosol)
   Genes: G209_RS49505 or G209_RS49505

17. pyruvate oxidase, EC 1.2.3.3
   H+ + O2 + phosphate + Pyruvate -> Acetyl phosphate + CO2 + Hydrogen peroxide  (cytosol)
   Genes: WP_000815309.1

18. D-lactate dehydrogenase, EC 1.1.2.4
   D-lactate + Ubiquinone-8 -> Pyruvate + Ubiquinol-8  (cytosol)
   Genes: G209_RS30320 or G209_RS44830 or WP_000095232.1

19. L-Citramalyl-CoA hydro-lyase
   (3S)-citramalyl-CoA(5-) <-> H2O + itaconyl-CoA(5-)  (cytosol)
   Genes: G209_RS47890

20. aldehyde dehydrogenase (aminoacetaldehyde, nad[c]), EC 1.2.1.3
   Aminoacetaldehyde + H2O + NAD+ <-> Glycine + 2 H+ + NADH  (cytosol)
   Genes: WP_001748826.1 or WP_000153505.1 or G209_RS34520 or WP_000183988.1

21. (R)-Acetoin racemase
   (R)-Acetoin <-> (S)-Acetoin  (cytosol)
   Genes: G209_RS38450 or WP_000816285.1 or G209_RS47590

22. 2-Oxogluterate synthase, EC 1.2.4.2, 1.8.1.4, 2.3.1.61
   CO2 + NADH + Succinyl-CoA -> 2-Oxoglutarate + CoA + NAD+  (cytosol)
   Genes: G209_RS44015 or G209_RS44010

23. alcohol dehydrogenase (glycerol), EC 1.1.1.1
   D-Glyceraldehyde + H+ + NADH <-> Glycerol + NAD+  (cytosol)
   Genes: G209_RS30830 or G209_RS37180 or WP_000864924.1 or WP_000152557.1 or G209_RS29940

24. 2-Hydroxyethylenedicarboxylate hydro-lyase
   enol-Oxaloacetate <-> Acetylenedicarboxylate + H2O  (cytosol)
   Genes: WP_001749121.1

25. Lactaldehyde Dehydrogenase, EC 1.2.1.22
   H2O + (S)-lactaldehyde + NAD+ -> 2 H+ + L-lactate + NADH  (cytosol)
   Genes: G209_RS39380 or G209_RS46365

26. S lactate acetaldehyde lyase formate forming
   L-lactate -> Acetaldehyde + Formate  (cytosol)
   Genes: G209_RS37825

27. L-Lactate dehydrogenase, irreversible
   2 Ferricytochrome c + L-lactate -> 2 Ferrocytochrome C + 2 H+ + Pyruvate  (cytosol)
   Genes: G209_RS39455

28. L-Lactate dehydrogenase (ubiquinone), EC 1.1.2.3
   L-lactate + Ubiquinone-8 -> Pyruvate + Ubiquinol-8  (cytosol)
   Genes: G209_RS39455

29. L-Lactate dehydrogenase (menaquinone), EC 1.1.2.3
   L-lactate + Menaquinone 8 -> Menaquinol 8 + Pyruvate  (cytosol)
   Genes: G209_RS39455

30. Lactaldehyde reductase (glycolaldehyde)
   glycolaldehyde + H+ + NADH <-> 1,2-Ethanediol + NAD+  (cytosol)
   Genes: G209_RS35300 or WP_000009254.1 or WP_000013565.1

31. Malic Enzyme (NADP), EC 1.1.1.40
   L-malate + NADP+ -> CO2 + NADPH + Pyruvate  (cytosol)
   Genes: G209_RS40965 or WP_000344299.1

32. Methylglyoxal Synthase, EC 4.2.3.3
   Dihydroxyacetone phosphate -> methylglyoxal + phosphate  (cytosol)
   Genes: WP_000424187.1 or G209_RS27560

33. phosphoenolpyruvate carboxylase, EC 4.1.1.31
   CO2 + H2O + Phosphoenolpyruvate -> H+ + Oxaloacetate + phosphate  (cytosol)
   Genes: WP_001005548.1 or G209_RS47785